Aminosugar metabolism in Enterococcus faecalis B3196
Subsystem of AGORA2 Enterococcus faecalis B3196, a genome-scale metabolic model of Enterococcus faecalis B3196, version 2.01. It holds 12 reactions and 16 genes.

- N-acetyl-D-glucosamine + ATP → N-acetyl-D-glucosamine 6-phosphate(2-) + ADP + H+ in the cytosol. N-Acetylglucosamine Kinase (EC 2.7.1.59), no gene assigned. Rhea 17420; KEGG R01201; MetaNetX MNXR95249.
- N-acetyl-D-glucosamine 6-phosphate(2-) + H2O → Acetate + D-Glucosamine 6-phosphate in the cytosol. N-Acetylglucosamine-6-Phosphate Deacetylase (EC 3.5.1.25), encoded by SOY_RS09805 or SOY_RS18090. Rhea 22939; KEGG R02059; MetaNetX MNXR95528.
- D-Glucosamine 6-phosphate + H2O → D-Fructose 6-phosphate + Ammonium in the cytosol. Glucosamine-6-Phosphate Deaminase (EC 3.5.99.6), encoded by SOY_RS20520 or SOY_RS20595. Rhea 12175; KEGG R00765; MetaNetX MNXR99905.
- D-Fructose 6-phosphate + L-glutamine → D-Glucosamine 6-phosphate + L-glutamate in the cytosol. Glutamine-Fructose-6-Phosphate Transaminase (EC 2.6.1.16), encoded by 1157396.3.2149.peg. MetaNetX MNXR100107.
- N-acetyl-D-mannosamine 6-phosphate(2-) ⇌ N-acetyl-D-glucosamine 6-phosphate(2-) in the cytosol. N-acetylmannosamine 6-phosphate epimerase (EC 5.1.3.9), encoded by SOY_RS05940. MetaNetX MNXR81674.
- N-Acetyl-D-glucosamine 1-phosphate + H+ + UTP → Diphosphate + UDP-N-acetyl-alpha-D-glucosamine(2-) in the cytosol. UDP-N-Acetylglucosamine Diphosphorylase (EC 2.7.7.23), encoded by 1157396.3.102_5_4.peg. MetaNetX MNXR105033.
- UDP-N-acetyl-alpha-D-glucosamine(2-) ⇌ UDP-N-acetyl-D-mannosamine in the cytosol. UDP-N-acetylglucosamine 2-epimerase (EC 5.1.3.14), encoded by SOY_RS17065. MetaNetX MNXR55976.
- UDP-N-acetyl-D-mannosamine + Undecaprenyl diphospho N-acetyl-glucosamine ⇌ N-Acetyl-beta-D-mannosaminyl-1,4-N-acetyl-D- glucosaminyldiphosphoundecaprenol + H+ + UDP in the cytosol. beta-1,4-N-acetylmannosaminyltransferase (EC 2.4.1.187), encoded by SOY_RS09115. MetaNetX MNXR71097.
- H2O + UDP-N-acetyl-alpha-D-glucosamine(2-) ⇌ N-acetyl-D-mannosamine + H+ + UDP in the cytosol. UDP-N-acetyl-D-glucosamine 2-epimerase (Hydrolysis) (EC 3.2.1.183, 5.1.3.14, 5.1.3.7), encoded by SOY_RS17065. KEGG R00414; MetaNetX MNXR105025.
- UDP-N-acetyl-alpha-D-glucosamine(2-) ⇌ UDP-N-acetyl-D-galactosamine(2-) in the cytosol. UDP-N-Acetylglucosamine 4-Epimerase (EC 5.1.3.7), encoded by SOY_RS13880 or SOY_RS08615 or SOY_RS16355 or SOY_RS06465. MetaNetX MNXR55978.
- Phosphoenolpyruvate + UDP-N-acetyl-alpha-D-glucosamine(2-) ⇌ phosphate + UDP-N-acetyl-3-O-(1-carboxyvinyl)-D-glucosamine in the cytosol. UDP-N-acetylglucosamine 1-carboxyvinyltransferase (EC 2.5.1.7), encoded by SOY_RS15540 or SOY_RS09095. MetaNetX MNXR55980.
- UDP-D-galactose(2-) → UDP-D-galacto-1,4-furanose in the cytosol. UDPgalactopyranose mutase (EC 5.4.99.9), encoded by SOY_RS15155. MetaNetX MNXR55999.

Genes: SOY_RS09805, SOY_RS18090, SOY_RS05940, SOY_RS20520, SOY_RS20595, 1157396.3.2149.peg, SOY_RS09115, SOY_RS17065, SOY_RS13880, SOY_RS08615, SOY_RS16355, SOY_RS06465, SOY_RS15540, SOY_RS09095, 1157396.3.102_5_4.peg, SOY_RS15155